AGORA2 Escherichia coli MP021552 12: Starch and sucrose metabolism
Organism: Escherichia coli MP021552 12
27 reactions and 32 genes.

reaction | equation | compartment | EC | gene rule | PMID
BGLA: 1,4-beta-D-Glucan glucohydrolase | cellobiose + H2O -> 2 D-glucose | cytosol | 3.2.1.21 | WP_001374179.1 | -
G1PPT: D Glucose 1 phosphate D glucose 1 phosphate 6 phosphotransferase | 2 D-Glucose 1-phosphate + H+ <-> Alpha-D-Glucose 1,6-bisphosphate + D-glucose | cytosol | - | WP_001296796.1 | -
MADGBG: beta-glucosidase (methyl-alpha-D-glucoside) | H2O + alpha-Methyl-D-glucoside <-> D-glucose + methanol | cytosol | 3.2.1.21 | WP_001374179.1 | -
MBDGBG: beta-glucosidase | H2O + beta-Methylglucoside <-> D-glucose + methanol | cytosol | 3.2.1.21 | WP_001374179.1 | -
MLTP4: Maltose phosphorylase | Maltose + phosphate <-> beta D-Glucose 1-phosphate + D-glucose | cytosol | 2.4.1.8 | ECMP02155212_RS17655 and ECMP02155212_RS17655 | -
TREGLUDR2: alpha,alpha-Trehalose:orthophosphate beta-D-glucosyltransferase | phosphate + Trehalose <-> beta D-Glucose 1-phosphate + D-glucose | cytosol | 2.4.1.64 | ECMP02155212_RS17655 and ECMP02155212_RS17655 | -
S1FBFRCTSLT: Sucrose:sucrose 1F-beta-D-fructosyltransferase | 2 Sucrose <-> 1F-beta-D-Fructosylsucrose + D-glucose | cytosol | - | ECMP02155212_RS19950 or WP_001297200.1 | -
CELLBK: beta-glucoside kinase, cellobiose kinase | ATP + cellobiose -> 6-Phospho-beta-D-glucosyl-(1,4)-D-glucose + ADP + H+ | cytosol | - | ECMP02155212_RS19095 or WP_001680931.1 | -
GLCS1: glycogen synthase (ADPGlc) | ADP alpha-D-glucoside(2-) -> ADP + Glycogen + H+ | cytosol | 2.4.1.21 | ECMP02155212_RS07620 | -
GLCP: glycogen phosphorylase | Glycogen + phosphate -> D-Glucose 1-phosphate | cytosol | - | (WP_000081909.1 or ECMP02155212_RS07690) or (ECMP02155212_RS07625 or WP_000993449.1) | -
G16BPSi: 3 phospho D glyceroyl phosphate alpha D glucose 1 phosphate 6 phosphotransferase | 3-Phospho-D-glyceroyl phosphate + D-Glucose 1-phosphate -> 3-Phospho-D-glycerate + Alpha-D-Glucose 1,6-bisphosphate | cytosol | - | ECMP02155212_RS05090 | -
MLTP1: Maltodextrin phosphorylase (maltopentaose) | maltopentaose + phosphate <-> D-Glucose 1-phosphate + Maltotetraose | cytosol | 2.4.1.1 | WP_000081909.1 or ECMP02155212_RS07690 | -
MLTP2: Maltodextrin phosphorylase (maltohexaose) | Maltohexaose + phosphate <-> D-Glucose 1-phosphate + maltopentaose | cytosol | 2.4.1.1 | WP_000081909.1 or ECMP02155212_RS07690 | -
MLTP3: Maltodextrin phosphorylase (maltoheptaose) | maltoheptaose + phosphate <-> D-Glucose 1-phosphate + Maltohexaose | cytosol | 2.4.1.1 | ECMP02155212_RS07690 or WP_000081909.1 | -
AMALT4: Amylomaltase (maltohexaose) | Maltose + Maltohexaose -> D-glucose + maltoheptaose | cytosol | 2.4.1.25 | ECMP02155212_RS07695 | -
AMALT3: Amylomaltase (maltopentaose) | Maltose + maltopentaose -> D-glucose + Maltohexaose | cytosol | 2.4.1.25 | ECMP02155212_RS07695 | -
AMALT2: Amylomaltase (maltotetraose) | Maltose + Maltotetraose -> D-glucose + maltopentaose | cytosol | 2.4.1.25 | ECMP02155212_RS07695 | -
MALT6PH: maltose-6-phosphate hydrolase | H2O + Maltose 6-phosphate -> D-Glucose 6-phosphate + D-glucose | cytosol | 3.2.1.122 | - | -
TRE6PS: alpha,alpha-trehalose-phosphate synthase (UDP-forming) | D-Glucose 6-phosphate + UDPglucose -> H+ + alpha,alpha-Trehalose 6-phosphate + UDP | cytosol | 2.4.1.15 | ECMP02155212_RS15230 | -
TRE6PH: trehalose-6-phosphate hydrolase | H2O + alpha,alpha-Trehalose 6-phosphate -> D-Glucose 6-phosphate + D-glucose | cytosol | 3.2.1.93 | ECMP02155212_RS03300 | -
TRE6PP: trehalose-phosphatase | H2O + alpha,alpha-Trehalose 6-phosphate -> phosphate + Trehalose | cytosol | 3.1.3.12 | ECMP02155212_RS15225 | -
MTI: maltose trehalose isomerase | Trehalose <-> Maltose | cytosol | 5.4.99.16 | WP_000064242.1 or ECMP02155212_RS10205 | -
AMALT1: Amylomaltase (maltotriose) | Maltose + maltotriose -> D-glucose + Maltotetraose | cytosol | 2.4.1.25 | ECMP02155212_RS07695 | -
MALT: Alpha-Glucosidase | H2O + Maltose -> 2 D-glucose | cytosol | 3.2.1.20 | (WP_000380826.1 or WP_001681499.1) or ECMP02155212_RS23095 or (WP_000649007.1 or ECMP02155212_RS21670) | -
MALTATr: maltose O-acetyltransferase | Acetyl-CoA + Maltose <-> Acetyl-maltose + CoA | cytosol | 2.3.1.79 | WP_000102568.1 or ECMP02155212_RS22815 | -
TREH: Alpha, Alpha-Trehalase | H2O + Trehalose -> 2 D-glucose | cytosol | 3.2.1.28 | (WP_000841709.1 or ECMP02155212_RS18350) or ECMP02155212_RS07065 or (WP_001681094.1 or ECMP02155212_RS16615) | -
UDPGP: UDPglucose Pyrophosphohydrolase | H2O + UDPglucose -> D-Glucose 1-phosphate + 2 H+ + UMP | cytosol | 3.6.1.45, 3.6.1.8, 3.6.1.9 | ECMP02155212_RS22710 | -